. (ModelSEED/MicrobiomeNotebooks): Exchange and demand reactions
Organism: Holdemanella biformis DSM 3989
103 reactions.

Boundary reactions, extracellular, both ways: D-Mannose; Phosphate; Formate; Gly-Cys; Riboflavin; Fe-enterochlin; Mg; Ala-His; D-Lactate; LACT; XAN; Cu2+; CELB; L-Methionine S-oxide; Sulfate; Ethanol; L-Leucine; BIOT; O2; Ala-Ala; Glycolate; L-Lysine; met-L-ala-L; Allantoin; Glycerol; Uracil; K+; D-Glucose; Melibiose; Spermidine; Gly-Met; GLUM; L-Alanine; L-Lactate; Gly-Tyr; BET; ala-L-asp-L; Fe2+; fe3; gly-asn-L; Maltose; Ala-Gln; Pyruvate; D-Alanine; Carnitine; Gly-Leu; L-alanylglycine; (R)-1,2-Propanediol; Pb; Cd2+; gly-asp-L; L-Isoleucine; Sucrose; Enterobactin; Zn2+; Salicin; L-Cysteine; n-Butanol; N-Acetyl-D-glucosamine; Hg2+; L-Valine; gly-pro-L; Acetate; CO2; H2S; Ornithine; ala-L-Thr-L; Gly-Phe; L-Glutamate; Choline; Ca2+; Galactose; Thiamin; Putrescine; Dulcose; H+; Cys-Gly; Ursin; D-Methionine; H2S2O3; D-Fructose; ala-L-glu-L; HYXN; Na+; Acetaldehyde; Ala-Leu; TRHL; Cytosine; gly-glu-L; H2O; Sulfite; Molybdate; NH3; D-Mannitol; chromate; L-Methionine; Gly-Gln; Tetrathionate; L-methionine R-oxide; Co2+.

Boundary reactions, cytosol, leaves the system: 5'-Deoxyadenosine; Biomass; glycogen(n-1).